Organism: Porphyromonas uenonis 60-3
Category: Metabolite Pathway / Metabolic
Propagated by homology from SMP0653278

## Description
The metabolism of 1-Acyl-sn-glycero-3-phosphoethanolamine compounds represents a tightly coordinated sequence of biosynthetic and degradative processes that connect lipid metabolism with central carbon pathways such as glycolysis. The pathway typically begins with the formation of glycerol 3-phosphate, generated through the NADPH-dependent reduction of dihydroxyacetone phosphate (DHAP) by glycerol-3-phosphate dehydrogenase, linking the lipid pathway to glycolytic intermediates. This glycerol 3-phosphate then serves as a foundational scaffold for phospholipid biosynthesis. In the first acylation step, glycerol-3-phosphate acyltransferase transfers an acyl group from a corresponding acyl-CoA (such as lauroyl-, myristoyl-, or palmitoyl-CoA) to the sn-1 position, producing a lysophosphatidic acid (LysoPA) species. A second acyl chain, typically unsaturated, is added at the sn-2 position by 1-acylglycerol-3-phosphate O-acyltransferase, forming a fully acylated phosphatidic acid (PA). This PA is then activated by CDP-diglyceride synthetase using cytidine triphosphate (CTP) to yield CDP-diacylglycerol (CDP-DG), a key intermediate in the biosynthesis of phospholipids. Through the action of phosphatidylserine synthase, L-serine is incorporated to form phosphatidylserine (PS), which is subsequently decarboxylated by phosphatidylserine decarboxylase to produce phosphatidylethanolamine (PE). This PE can then undergo N-acylation of its ethanolamine headgroup, catalyzed by phospholipase A1, which transfers an additional acyl group (often saturated) from an acyl-CoA to form 1-Acyl-sn-glycero-3-phosphoethanolamine (N-acyl-PE). At this point, the N-acyl-PE molecule may function as a membrane-associated signaling or structural lipid. However, it can also be routed back into central metabolism. Glycerophosphoryl diester phosphodiesterase hydrolyzes the compound to yield 1-acyl-sn-glycerol 3-phosphate, ethanolamine, and a proton. The liberated ethanolamine is further catabolized by ethanolamine ammonia-lyase, which converts it into acetaldehyde and ammonia. Acetaldehyde is then oxidized by acetaldehyde dehydrogenase in the presence of NAD⁺ and Coenzyme A to form acetyl-CoA, a core metabolic intermediate that feeds directly into the TCA cycle or glycolysis via the acetyl-CoA.

Pathway: 1-Acyl-sn-glycero-3-phosphoethanolamine (N-C14:0) metabolism (SMP0692312)